AGORA2 Yersinia enterocolitica subsp palearctica 556 8265: Citric acid cycle
Organism: Yersinia enterocolitica subsp palearctica 556 8265
22 reactions and 43 genes.

1. aconitase (half-reaction A, Citrate hydro-lyase) (ACONTa), EC 4.2.1.3
   Citrate <-> cis-Aconitate + H2O  (cytosol)
   Genes: YEPF_RS08185 or (unknown gene and YEPF_RS11725)
   MetaNetX MNXR443

2. aconitase (half-reaction B, Isocitrate hydro-lyase) (ACONTb), EC 4.2.1.3
   cis-Aconitate + H2O <-> Isocitrate  (cytosol)
   Genes: YEPF_RS08185 or (unknown gene and YEPF_RS11725)
   MetaNetX MNXR30609

3. Isocitrate Dehydrogenase (NADP) (ICDHy), EC 1.1.1.42
   Isocitrate + NADP+ -> 2-Oxoglutarate + CO2 + NADPH  (cytosol)
   Genes: 940287.3.2559_7.peg or 940287.3.2560_7.peg or 940287.3.2570_7.peg

4. 2-oxoglutarate dehydrogenase (r0163c), EC 1.2.4.2
   2-Oxoglutarate + H+ + Thiamine diphosphate -> 3-Carboxy-1-hydroxypropyl-ThPP + CO2  (cytosol)
   Genes: 940287.3.3788_12.peg or 940287.3.3789_11.peg
   MetaNetX MNXR70375

5. 3-Carboxy-1-hydroxypropyl-ThPP:lipoamide (3CARLPDH), EC 1.2.4.2
   3-Carboxy-1-hydroxypropyl-ThPP + lipoamide <-> S-Succinyldihydrolipoamide + Thiamine diphosphate  (cytosol)
   Genes: 940287.3.3788_12.peg or 940287.3.3789_11.peg
   MetaNetX MNXR79613

6. Isocitrate lyase (ICL), EC 4.1.3.1
   Isocitrate -> glyoxylate + Succinate  (cytosol)
   Genes: 940287.3.281_41.peg
   MetaNetX MNXR31733

7. succinate dehydrogenase (SUCD1i)
   FAD + Succinate -> FADH2 + Fumarate  (cytosol)
   Genes: YEPF_RS17355 or YEPF_RS17350 or (unknown gene and (YEPF_RS17345 or YEPF_RS06555 or WP_005165478.1) and (YEPF_RS06550 or YEPF_RS17340)) or (WP_005156467.1 or YEPF_RS06540) or WP_005156460.1 or (WP_005156465.1 or YEPF_RS06545)

8. fumarate reductase (FRD2), EC 1.3.99.1
   Fumarate + Menaquinol 8 -> Menaquinone 8 + Succinate  (cytosol)
   Genes: 940287.3.1187_26.peg or 940287.3.1188_24.peg or 940287.3.1189_23.peg or 940287.3.1190_22.peg or 940287.3.3791_22.peg
   MetaNetX MNXR26704

9. succinate dehydrogenase (irreversible) (menaquinone8) (SUCDimq)
   Menaquinone 8 + Succinate -> Fumarate + Menaquinol 8  (cytosol)
   Genes: 940287.3.3792_33.peg or 940287.3.3793_29.peg

10. fumarate reductase (FRD3), EC 1.3.99.1
   2-Demethylmenaquinol 8 + Fumarate -> 2-Demethylmenaquinone 8 + Succinate  (cytosol)
   Genes: 940287.3.1187_26.peg or 940287.3.1188_24.peg or 940287.3.1189_23.peg or 940287.3.1190_22.peg or 940287.3.3791_22.peg
   MetaNetX MNXR69006

11. succinate dehydrogenase (irreversible) (SUCDi), EC 1.3.5.2
   Ubiquinone-8 + Succinate -> Fumarate + Ubiquinol-8  (cytosol)
   Genes: 940287.3.3792_33.peg or 940287.3.3793_29.peg
   MetaNetX MNXR69008

12. fumarate reductase (FRD7), EC 1.3.99.1
   Fumarate + Ubiquinol-8 -> Ubiquinone-8 + Succinate  (cytosol)

13. succinyl-CoA synthetase (ADP-forming) (SUCOAS), EC 6.2.1.5
   ATP + CoA + Succinate <-> ADP + phosphate + Succinyl-CoA  (cytosol)
   Genes: 940287.3.3786_20.peg or 940287.3.3787_21.peg
   MetaNetX MNXR4958

14. succinyl-CoA:enzyme N6-(dihydrolipoyl)lysine S-succinyltransferase, irreversible (r0556ci)
   dihydrolipoamide + Succinyl-CoA -> S-Succinyldihydrolipoamide + CoA  (cytosol)
   Genes: 940287.3.3788_12.peg or 940287.3.3789_11.peg

15. Fumarase (FUM), EC 4.2.1.2
   Fumarate + H2O <-> L-malate  (cytosol)
   Genes: 940287.3.1177_36.peg or 940287.3.1807_34.peg or 940287.3.2197_36.peg or 940287.3.840_34.peg
   Rhea 12463; KEGG R01082; MetaNetX MNXR99705

16. Malate Dehydrogenase (MDH), EC 1.1.1.299, 1.1.1.37
   L-malate + NAD+ <-> H+ + NADH + Oxaloacetate  (cytosol)
   Genes: 940287.3.1244_38.peg
   Rhea 21435; KEGG R00342; MetaNetX MNXR101439

17. ITP oxaloacetate carboxy lyase adding ITP phosphoenolpyruvate forming, irreversible (OAACLi)
   ITP(3-) + Oxaloacetate -> CO2 + IDP(3-) + Phosphoenolpyruvate  (cytosol)
   Genes: WP_038893095.1 or YEPF_RS00810

18. Oxaloacetate synthase, reversible (OAASr), EC 2.3.3.1, 2.3.3.3, 4.1.3.7
   Citrate + CoA + H+ <-> Acetyl-CoA + H2O + Oxaloacetate  (cytosol)
   Genes: 940287.3.3794.peg
   MetaNetX MNXR1298

19. phosphoenolpyruvate carboxykinase (PPCK), EC 4.1.1.49
   ATP + Oxaloacetate -> ADP + CO2 + Phosphoenolpyruvate  (cytosol)
   Genes: YEPF_RS05620

20. malic enzyme (NAD) (ME1), EC 1.1.1.38
   L-malate + NAD+ -> CO2 + NADH + Pyruvate  (cytosol)
   Genes: WP_005162329.1 or YEPF_RS16570
   MetaNetX MNXR3470

21. Citrate Lyase (CITL), EC 4.1.3.6
   Citrate -> Acetate + Oxaloacetate  (cytosol)
   Genes: YEPF_RS15790 or YEPF_RS15785 or YEPF_RS15795
   Rhea 10763; KEGG R00362; MetaNetX MNXR96731

22. succinate dehyrdogenase (SUCD4), EC 1.3.99.1
   FADH2 + Ubiquinone-8 <-> FAD + Ubiquinol-8  (cytosol)
   Genes: ((YEPF_RS17340 or YEPF_RS06550) and (YEPF_RS17345 or YEPF_RS06555 or WP_005165478.1)) or YEPF_RS17355 or YEPF_RS17350
   MetaNetX MNXR84240

Genes: 940287.3.3788_12.peg, 940287.3.3789_11.peg, YEPF_RS08185, YEPF_RS11725, YEPF_RS15790, YEPF_RS15785, YEPF_RS15795, 940287.3.1187_26.peg, 940287.3.1188_24.peg, 940287.3.1189_23.peg, 940287.3.1190_22.peg, 940287.3.3791_22.peg, 940287.3.1177_36.peg, 940287.3.1807_34.peg, 940287.3.2197_36.peg, 940287.3.840_34.peg, 940287.3.2559_7.peg, 940287.3.2560_7.peg, 940287.3.2570_7.peg, 940287.3.281_41.peg, 940287.3.1244_38.peg, WP_005162329.1, YEPF_RS16570, WP_038893095.1, YEPF_RS00810, 940287.3.3794.peg, YEPF_RS05620, YEPF_RS17355, YEPF_RS17350, YEPF_RS17345, YEPF_RS06555, WP_005165478.1, YEPF_RS06550, YEPF_RS17340, WP_005156467.1, YEPF_RS06540, WP_005156460.1, WP_005156465.1, YEPF_RS06545, 940287.3.3792_33.peg, 940287.3.3793_29.peg, 940287.3.3786_20.peg, 940287.3.3787_21.peg